Xylene degradation in Acetohalobium arabaticum (strain ATCC 49924 / DSM 5501 / Z-7288)
Subsystem of Path2Models BMID000000140418, a genome-scale metabolic model of Acetohalobium arabaticum (strain ATCC 49924 / DSM 5501 / Z-7288). It holds 2 reactions and 3 genes.
The model assigns no subsystems; reactions are grouped by the KEGG pathway of their KEGG reaction, so a group may be only a fragment of its pathway. Arrows are two-way because the pipeline did not curate directions.

- H(+) + NADH(2-) + acetyl-CoA(4-) <-> CoA + acetaldehyde + NAD(+) in the intracellular. acetaldehyde:NAD+ oxidoreductase (CoA-acetylating) (EC 1.2.1.10), encoded by Acear_1963 or MetaCyc_GHPK_2047_MONOMER.
- 2-Hydroxy-5-methyl-cis,cis-muconate <-> 5-methyl-2-oxo-3-hexene-1,6-dioate in the intracellular. 2-Hydroxy-5-methyl-cis,cis-muconate 2-Oxo-5-methyl-cis-muconate isomerase (EC 5.3.2.-), encoded by Acear_1896.